P3_C8 (Mvgnu/glyclact): Nitrogen metabolism
Organism: an organism or community that the file does not name
13 reactions and 6 genes.
The model file names no subsystems; reactions are grouped by the subsystem or pathway that their identifiers have in BiGG, VMH, KEGG or MetaCyc, so a group may be only a fragment of its pathway.

- Allantoin + H2O => Allantoate + H+ in the cytosol. Allantoinase (EC 3.5.2.5), no gene assigned. Rhea 30819, 30820; MetaNetX MNXR95769.
- Allantoate + H2O + 2 H+ => CO2 + Ammonium + S-ureidoglycine in the cytosol. Allantoate amidinohydrolase, encoded by BCBOFKEN_04190.
- H2O + S-ureidoglycine => Ammonium + (-)-Ureidoglycolate in the cytosol. Ureidoglycine aminohydrolase, no gene assigned.
- Anthranilate + NADH + O2 + 2 H+ => Catechol + CO2 + NAD+ + Ammonia in the cytosol. ANDO1, no gene assigned.
- ATP + CO2 + Ammonium <=> ADP + Carbamoyl phosphate + 2 H+ in the cytosol. Carbamate kinase (EC 2.7.2.2), encoded by BCBOFKEN_03603. Rhea 10152, 10153; KEGG R00150; MetaNetX MNXR96482.
- H+ + NADH + 2 Nitric oxide => H2O + Nitrous oxide + NAD+ in the cytosol. NADH:flavorubredoxin oxidoreductase (EC 1.7.1.14), no gene assigned. Rhea 29607, 29608; KEGG R02492; MetaNetX MNXR101954.
- H+ + Nitrous oxide + NADH => H2O + Nitrogen + NAD+ in the cytosol. Nitrous oxide reductase (nadh) (EC 1.7.99.6), encoded by BCBOFKEN_01776. MetaNetX MNXR101796.
- Menaquinol 8 [cytosol] + Nitrate [periplasm] => H2O [periplasm] + Menaquinone 8 [cytosol] + Nitrite [periplasm]. Nitrate reductase (Menaquinol-8) (periplasm) (EC 1.7.99.4), no gene assigned. MetaNetX MNXR101989.
- NADH + 2 Nitric oxide + 2 O2 => H+ + NAD+ + 2 Nitrate in the cytosol. Nitric oxide dioxygenase (EC 1.14.12.17), encoded by BCBOFKEN_01292. Rhea 19469, 19470; KEGG R05724; MetaNetX MNXR101996.
- NADPH + 2 Nitric oxide + 2 O2 => H+ + NADP+ + 2 Nitrate in the cytosol. Nitric oxide dioxygenase (EC 1.14.12.17), encoded by BCBOFKEN_01292. Rhea 19465, 19466; KEGG R05725; MetaNetX MNXR101997.
- Oxalureate + Phosphate => Carbamoyl phosphate + Oxamate in the cytosol. Oxamate transcarbamoylase (EC 2.1.3.5), no gene assigned. Rhea 22984, 22985; KEGG R02937; MetaNetX MNXR102236.
- ATP + Bicarbonate + Urea <=> ADP + Allophanate + H+ + Phosphate in the cytosol. Urea carboxylase (EC 6.3.4.6), encoded by BCBOFKEN_01430. Rhea 20896, 20897; KEGG R00774; MetaNetX MNXR105149.
- Allophanate + H2O + 3 H+ => 2 CO2 + 2 Ammonium in the cytosol. Allophanate hydrolase (EC 3.5.1.54), encoded by BCBOFKEN_01430 and BCBOFKEN_01431. Rhea 19029, 19030; KEGG R00005; MetaNetX MNXR95786.

Genes: BCBOFKEN_04190, BCBOFKEN_01430, BCBOFKEN_01431, BCBOFKEN_03603, BCBOFKEN_01776, BCBOFKEN_01292